Xenobiotics metabolism in Streptococcus agalactiae FSL S3 654
Subsystem of AGORA2 Streptococcus agalactiae FSL S3 654, a genome-scale metabolic model of Streptococcus agalactiae FSL S3 654, version 2.01. It holds 27 reactions and 21 genes.

1. alcophosphamide:NAD+ oxidoreductase (APOR)
   Aldophosphamide + proton + Nicotinamide adenine dinucleotide - reduced <=> Alcophosphamide + Nicotinamide adenine dinucleotide  (cytosol)
   Genes: SAG0009_RS0104840 or SAG0009_RS0104845 or WP_001200715.1

2. 2-carboxybenzaldehyde dehydrogenase (CBZALDDH)
   Water + Nicotinamide adenine dinucleotide + o-Formylbenzoic acid <=> 2 proton + Nicotinamide adenine dinucleotide - reduced + Phthalate  (cytosol)
   Genes: WP_000542446.1 or SAG0009_RS0101020

3. Cyanohydrin benzaldehyde-lyase (CHNZALDL)
   Cyanohydrin <=> hydrogen cyanide + Ketone  (cytosol)
   Genes: WP_000934323.1

4. cis-3-Chloro-2-propene-1-ol:NAD+ oxidoreductase (CLPOR)
   cis-3-Chloro-2-propene-1-ol + Nicotinamide adenine dinucleotide <=> cis-3-Chloroallyl aldehyde + proton + Nicotinamide adenine dinucleotide - reduced  (cytosol)
   Genes: WP_001200715.1 or SAG0009_RS0104845 or SAG0009_RS0104840

5. Cyromazine hydrolase (CMZNH)
   Cyclopropylmelamine + Water + proton <=> N-Cyclopropylammeline + Ammonium  (cytosol)
   Genes: SAG0009_RS0109055

6. N-Cyclopropylammeline Hydrolase (CPAMLNH)
   N-Cyclopropylammeline + Water + proton <=> N-Cyclopropylammelide + Ammonium  (cytosol)
   Genes: SAG0009_RS0109055

7. N-Cyclopropylammelide Hydrolase (CPALDH)
   N-Cyclopropylammelide + Water + proton <=> Cyanuric acid + Cyclopropylamine  (cytosol)
   Genes: SAG0009_RS0109055

8. Dichloromethane chloride-lyase (chloride-hydrolysing) (DCMTHCL)
   Dichloromethane + Water <=> 2 Hydrochloric Acid + formaldehyde  (cytosol)
   Genes: SAG0009_RS0112115 or WP_000149077.1

9. formaldehyde:NAD+ oxidoreductase (mycothiol-formylating) (FALDOR)
   formaldehyde + Mycothiol + Nicotinamide adenine dinucleotide <=> proton + Nicotinamide adenine dinucleotide - reduced + S-Formylmycothiol  (cytosol)
   Genes: WP_000542446.1 or SAG0009_RS0101020

10. 5-deoxy-5-fluorocytidine aminohydrolase (DOFCAH)
   5-Deoxy-5-fluorocytidine + Water + proton <=> 5-Deoxy-5-fluorouridine + Ammonium  (cytosol)
   Genes: SAG0009_RS0110090

11. N-Formimino-L-aspartate hydroxylase (FASPH)
   N-Formimino-L-aspartate <=> Water + Imidazolone acetate  (cytosol)
   Genes: SAG0009_RS0105305

12. 5-fluorouridine monophosphate:diphosphate phospho-alpha-D-ribosyl-transferase (FUMNPRT)
   5-Fluorouracil + proton + 5-Phospho-alpha-D-ribose 1-diphosphate <=> 5-Fluorouridine monophosphate + Diphosphate  (cytosol)
   Genes: WP_000220676.1 or SAG0009_RS0109680

13. 2-Hydroxy-cyclohexan-1-one amidohydrolase (HCHAH)
   epsilon-Caprolactam + Water <=> 6-Aminohexanoate  (cytosol)
   Genes: SAG0009_RS0105305

14. Trichloroethanol:NAD+ Oxidoreductase (HMR_7038), EC 1.1.1.1
   Chloral Hydrate + proton + Nicotinamide adenine dinucleotide - reduced => Trichloroethanol + Water + Nicotinamide adenine dinucleotide  (cytosol)
   Genes: SAG0009_RS0104840 or WP_001200715.1 or SAG0009_RS0104845

15. 4-Hydroxymethylsalicylaldehyde: NAD+ Oxidoreductase (HMSALDOR)
   2-Hydroxy-4-hydroxymethyl-benzaldehyde + Water + Nicotinamide adenine dinucleotide <=> 4-Hydroxymethylsalicylate + 2 proton + Nicotinamide adenine dinucleotide - reduced  (cytosol)
   Genes: SAG0009_RS0101020 or WP_000542446.1

16. 1-Hydroxy-2-naphthaldehyde: NAD+ Oxidoreductase (HNALDOR)
   1-Hydroxy-2-naphthaldehyde + Water + Nicotinamide adenine dinucleotide <=> 1-Hydroxy-2-naphthoate + 2 proton + Nicotinamide adenine dinucleotide - reduced  (cytosol)
   Genes: SAG0009_RS0101020 or WP_000542446.1

17. 4-hydroxy-5-phenyltetrahydro-1,3-oxazin-2-one:NAD+ oxidoreductase (HPTHOOR)
   4-Hydroxy-5-phenyltetrahydro-1,3-oxazin-2-one + Nicotinamide adenine dinucleotide <=> 5-Phenyl-1,3-oxazinane-2,4-dione + proton + Nicotinamide adenine dinucleotide - reduced  (cytosol)
   Genes: WP_001200715.1 or SAG0009_RS0104845 or SAG0009_RS0104840

18. ATP:5-methyldeoxycytidine-5-phosphate phosphotransferase (MDOCPPT)
   ATP + Deoxy-5-methylcytidylate <=> 5-Methyldeoxycytidine diphosphate + ADP  (cytosol)
   Genes: pyrH

19. 3-Methylsalicylaldehyde: NAD+ Oxidoreductase (MSALDOR)
   Water + 2-Hydroxy-3-methylbenzaldehyde + Nicotinamide adenine dinucleotide <=> 3-Methylsalicylate + 2 proton + Nicotinamide adenine dinucleotide - reduced  (cytosol)
   Genes: WP_000542446.1 or SAG0009_RS0101020

20. 1-Naphthaldehyde: NAD+ Oxidoreductase (NPTHALDOR)
   1-Naphthaldehyde + Water + Nicotinamide adenine dinucleotide <=> alpha-Naphthoic acid + 2 proton + Nicotinamide adenine dinucleotide - reduced  (cytosol)
   Genes: SAG0009_RS0101020 or WP_000542446.1

21. 2-Naphthaldehyde: NAD+ Oxidoreductase (NPTHLTOR)
   2-Naphthaldehyde + Water + Nicotinamide adenine dinucleotide <=> beta-Naphthoic acid + 2 proton + Nicotinamide adenine dinucleotide - reduced  (cytosol)
   Genes: WP_000542446.1 or SAG0009_RS0101020

22. 2-phenyl-1,3-propanediol monocarbamate:NAD+ oxidoreductase (PPDMCOR)
   2-Phenyl-1,3-propanediol monocarbamate + Nicotinamide adenine dinucleotide <=> 3-Carbamoyl-2-phenylpropionaldehyde + proton + Nicotinamide adenine dinucleotide - reduced  (cytosol)
   Genes: WP_001200715.1 or SAG0009_RS0104845 or SAG0009_RS0104840

23. ATP:streptomycin 6-phosphotransferase (SMCNPT)
   ATP + Streptomycin <=> ADP + Streptomycin 6-phosphate  (cytosol)
   Genes: SAG0009_RS0110020 or WP_000909521.1

24. Triacetolactone lactonohydrolase (TALLH)
   Water + Triacetate lactone <=> Triacetate  (cytosol)
   Genes: SAG0009_RS0109755

25. trans-3-Chloro-2-propene-1-ol:NAD+ oxidoreductase (TCLPOR)
   Nicotinamide adenine dinucleotide + trans-3-Chloro-2-propene-1-ol <=> proton + Nicotinamide adenine dinucleotide - reduced + trans-3-Chloroallyl aldehyde  (cytosol)
   Genes: SAG0009_RS0104845 or WP_001200715.1 or SAG0009_RS0104840

26. 6-thioinosine 5-monophosphate:NAD+ oxidoreductase (TIMNPOR)
   6-Thioinosine 5-monophosphate + Water + Nicotinamide adenine dinucleotide <=> 6-Thioxanthine 5-monophosphate + proton + Nicotinamide adenine dinucleotide - reduced  (cytosol)
   Genes: guaB

27. ATP:viomycin O-phosphotransferase (VMCNPT)
   ATP + Viomycin <=> ADP + proton + O-Phosphoviomycin  (cytosol)
   Genes: WP_000744288.1 or SAG0009_RS0105155 or WP_000833759.1

Genes: SAG0009_RS0104840, SAG0009_RS0104845, WP_001200715.1, WP_000542446.1, SAG0009_RS0101020, WP_000934323.1, SAG0009_RS0109055, SAG0009_RS0112115, WP_000149077.1, SAG0009_RS0110090, SAG0009_RS0105305, WP_000220676.1, SAG0009_RS0109680, pyrH, SAG0009_RS0110020, WP_000909521.1, SAG0009_RS0109755, guaB, WP_000744288.1, SAG0009_RS0105155, WP_000833759.1